blankName (saracardoso/Metabolic_Models): Fatty acid biosynthesis
Organism: Homo sapiens
62 reactions and 22 genes.

1. MAR00709, EC 3.1.2.2, 3.1.2.22
   H2O + palmitoyl-CoA → CoA + H+ + palmitate  (peroxisome)
   Genes: ACOT7 or ACOT2 or PPT1 or BAAT or ACOT4 or ACOT1 or ACOT6 or PPT2 or EGFL8
   Evidence: PMID 10092594, 6151837 Closed in the default model.

2. MAR02172, EC 3.1.2.14, 3.1.2.21
   dodecanoyl-[ACP] + H2O → [ACP] + H+ + lauric acid  (cytosol)
   Genes: OLAH or FASN Closed in the default model.

3. MAR02150, EC 2.3.1.85
   [ACP] + acetyl-CoA → acetyl-[ACP] + CoA  (cytosol)
   Genes: FASN
   Evidence: PMID 11750882, 4452359, 6137188, 7567999, 7834997, 8962082

4. MAR02151, EC 2.3.1.85, 2.3.1.39
   [ACP] + malonyl-CoA → CoA + malonyl-[ACP]  (cytosol)
   Genes: MCAT or FASN
   Evidence: PMID 11750882, 12882974, 4452359, 6137188, 7567999, 7834997, 8962082

5. 3-Oxoacyl-Acp Synthase, Mitochondrial Polyunsaturated Fatty Acid Biosynthesis, EC 2.3.1.85
   H+ + hexadecanoyl-[ACP] + malonyl-[ACP] → [ACP] + CO2 + 3-Oxostearoyl-ACP  (cytosol)
   Genes: OXSM
   Evidence: PMID 11750882, 4452359, 6137188, 7567999, 7834997, 8962082

6. Fatty Acid Synthase Polyunsaturated Fatty Acid Biosynthesis, EC 2.3.1.85
   H+ + NADPH + 3-Oxostearoyl-ACP → NADP+ + 3-Hydroxystearoyl-ACP  (cytosol)
   Genes: FASN
   Evidence: PMID 11750882, 4452359, 6137188, 7567999, 7834997, 8962082

7. Fatty Acid Synthase Polyunsaturated Fatty Acid Biosynthesis, EC 2.3.1.85
   3-Hydroxystearoyl-ACP → H2O + (2E)-Octadecenoyl-ACP  (cytosol)
   Genes: FASN
   Evidence: PMID 7567999

8. Fatty Acid Synthase Polyunsaturated Fatty Acid Biosynthesis, EC 2.3.1.85
   H+ + NADPH + (2E)-Octadecenoyl-ACP → NADP+ + Stearoyl-ACP  (cytosol)
   Genes: FASN
   Evidence: PMID 7567999

9. Oleoyl-Acp Hydrolase, EC 2.3.1.85
   H2O + Stearoyl-ACP → [ACP] + H+ + stearate  (cytosol)
   Genes: OLAH
   Evidence: PMID 7567999

10. MAR02177, EC 3.1.2.14, 2.3.1.85
   H2O + tetradecanoyl-[ACP] → [ACP] + H+ + myristic acid  (cytosol)
   Genes: OLAH or FASN Closed in the default model.

11. MAR02182, EC 3.1.2.14, 2.3.1.85
   H2O + hexadecanoyl-[ACP] → [ACP] + H+ + palmitate  (cytosol)
   Genes: OLAH or FASN
   Evidence: PMID 7567999 Closed in the default model.

12. Fas180, EC 2.7.1.91
   3 H+ + malonyl-CoA + 2 NADPH + palmitate → CO2 + CoA + H2O + 2 NADP+ + stearate  (cytosol)
   Evidence: PMID 22041191 Closed in the default model.

13. MAR02248, EC 3.1.2.14, 2.3.1.85
   H2O + tridecanoyl-[ACP] → [ACP] + H+ + tridecylic acid  (cytosol)
   Genes: OLAH or FASN Closed in the default model.

14. MAR02253, EC 3.1.2.14, 2.3.1.85
   H2O + pentadecanoyl-[ACP] → [ACP] + H+ + pentadecylic acid  (cytosol)
   Genes: OLAH or FASN Closed in the default model.

15. MAR02258, EC 3.1.2.14, 2.3.1.85
   H2O + heptadecanoyl-[ACP] → [ACP] + H+ + margaric acid  (cytosol)
   Genes: OLAH or FASN

16. Fatty Acyl Coenzyme A Desaturase (N-C18:2CoA -> N-C18:3CoA), EC 1.14.19.1
   H+ + linolenoyl-CoA + NADH + O2 → (6Z,9Z,12Z,15Z)-octadecatetraenoyl-CoA + 2 H2O + NAD+  (cytosol)
   Genes: FADS2 Closed in the default model.

17. Fatty-Acyl Coenzyme A Elongation (N-C20:4CoA), EC 2.3.1.86
   (6Z,9Z,12Z,15Z)-octadecatetraenoyl-CoA + 5 H+ + malonyl-CoA + 4 NADPH + O2 → (8Z,11Z,14Z,17Z)-eicosatetraenoyl-CoA + CO2 + CoA + 3 H2O + 4 NADP+  (cytosol)
   Genes: ELOVL5 or ELOVL4 or ELOVL6 or ELOVL2
   Evidence: PMID 11138005, 15189125 Closed in the default model.

18. Fatty Acyl Coenzyme A Desaturase (N-C20:4CoA -> N-C20:5CoA), EC 1.14.19.1
   (8Z,11Z,14Z,17Z)-eicosatetraenoyl-CoA + H+ + NADH + O2 → (5Z,8Z,11Z,14Z,17Z)-eicosapentaenoyl-CoA + 2 H2O + NAD+  (cytosol)
   Genes: FADS1 Closed in the default model.

19. Fatty-Acyl Coenzyme A Elongation (N-C20:5CoA), EC 2.3.1.86
   (5Z,8Z,11Z,14Z,17Z)-eicosapentaenoyl-CoA + 5 H+ + malonyl-CoA + 4 NADPH + O2 → (7Z,10Z,13Z,16Z,19Z)-docosapentaenoyl-CoA + CO2 + CoA + 3 H2O + 4 NADP+  (cytosol)
   Genes: ELOVL5 or ELOVL4 or ELOVL6 or ELOVL2
   Evidence: PMID 11138005, 15189125 Closed in the default model.

20. Fatty Acyl Coenzyme A Desaturase (N-C18:2CoA -> N-C18:3CoA), EC 1.14.99.25
   H+ + linoleoyl-CoA + NADH + O2 → gamma-linolenoyl-CoA + 2 H2O + NAD+  (cytosol)
   Genes: FADS2 or FADS1 Closed in the default model.

21. Fatty-Acyl Coenzyme A Elongation (N-C18:3CoA), EC 2.3.1.86
   gamma-linolenoyl-CoA + 5 H+ + malonyl-CoA + 4 NADPH + O2 → CO2 + CoA + dihomo-gamma-linolenoyl-CoA + 3 H2O + 4 NADP+  (cytosol)
   Genes: ELOVL5 or ELOVL4 or ELOVL6 or ELOVL2
   Evidence: PMID 11138005, 15189125 Closed in the default model.

22. Fatty Acyl Coenzyme A Desaturase (N-C20:3CoA -> N-C20:4CoA), EC 1.14.19.1
   dihomo-gamma-linolenoyl-CoA + H+ + NADH + O2 → arachidonyl-CoA + 2 H2O + NAD+  (cytosol)
   Genes: FADS1 Closed in the default model.

23. Fatty-Acyl Coenzyme A Elongation (N-C20:4CoA), EC 2.3.1.86
   arachidonyl-CoA + 5 H+ + malonyl-CoA + 4 NADPH + O2 → (7Z,10Z,13Z,16Z)-docosatetraenoyl-CoA + CO2 + CoA + 3 H2O + 4 NADP+  (cytosol)
   Genes: ELOVL5 or ELOVL4 or ELOVL6 or ELOVL2
   Evidence: PMID 11138005, 15189125 Closed in the default model.

24. Fatty Acyl Coenzyme A Desaturase (N-C22:4CoA -> N-C22:5CoA), EC 1.14.19.1
   H+ + NADH + O2 + (7Z,10Z,13Z,16Z)-docosatetraenoyl-CoA → (4Z,7Z,10Z,13Z,16Z)-docosapentaenoyl-CoA + 2 H2O + NAD+  (peroxisome) Closed in the default model.

25. Fatty Acyl Coenzyme A Desaturase (N-C22:5CoA -> N-C22:6CoA), EC 1.14.19.1
   H+ + NADH + O2 + (7Z,10Z,13Z,16Z,19Z)-docosapentaenoyl-CoA → (4Z,7Z,10Z,13Z,16Z,19Z)-docosahexaenoyl-CoA + 2 H2O + NAD+  (peroxisome) Closed in the default model.

26. Fatty Acyl Coenzyme A Synthase (N-C8:0CoA), Lumped Reaction, EC 2.3.1.86
   acetyl-CoA + 9 H+ + 3 malonyl-CoA + 6 NADPH → 3 CO2 + 3 CoA + 3 H2O + 6 NADP+ + octanoyl-CoA  (cytosol)
   Genes: FASN
   Evidence: PMID 11756679, 15507492, 2669958

27. Fatty Acyl Coenzyme A Synthase (N-C10:0CoA), EC 2.3.1.86
   3 H+ + malonyl-CoA + 2 NADPH + octanoyl-CoA → CO2 + CoA + decanoyl-CoA + H2O + 2 NADP+  (cytosol)
   Evidence: PMID 11756679, 15507492, 2669958 Closed in the default model.

28. Fatty-Acyl Coenzyme A Synthase (N-C12:0CoA), EC 2.3.1.86
   decanoyl-CoA + 3 H+ + malonyl-CoA + 2 NADPH → CO2 + CoA + H2O + lauroyl-CoA + 2 NADP+  (cytosol)
   Evidence: PMID 11756679, 15507492 Closed in the default model.

29. Fatty-Acyl Coenzyme A Synthase (N-C14:0CoA), EC 2.3.1.86
   3 H+ + lauroyl-CoA + malonyl-CoA + 2 NADPH → CO2 + CoA + H2O + myristoyl-CoA + 2 NADP+  (cytosol)
   Evidence: PMID 11756679, 15507492, 2669958 Closed in the default model.

30. Fatty-Acyl Coenzyme A Synthase (N-C16:0CoA), EC 2.3.1.86
   3 H+ + malonyl-CoA + myristoyl-CoA + 2 NADPH → CO2 + CoA + H2O + 2 NADP+ + palmitoyl-CoA  (cytosol)
   Evidence: PMID 11756679, 15507492, 2669958 Closed in the default model.

31. Palmitoyl Coenzyme A Desaturase (N-C16:0CoA -> N-C16:1CoA), EC 1.14.19.1
   H+ + NADH + O2 + palmitoyl-CoA → 2 H2O + NAD+ + palmitoleoyl-CoA  (cytosol)
   Genes: SCD
   Evidence: PMID 14967823

32. RE3241C, EC 2.3.1.16
   H+ + malonyl-CoA + palmitoleoyl-CoA → CO2 + CoA + 3-Oxo-Cis-9-Octadecenoyl Coenzyme A  (cytosol)
   Genes: ELOVL5 or ELOVL4 or ELOVL6 or ELOVL2
   Evidence: PMID 10970790 Closed in the default model.

33. RE3242C, EC 2.3.1.16
   H+ + NADPH + 3-Oxo-Cis-9-Octadecenoyl Coenzyme A → NADP+ + 3(S)-Hydroxy-Cis-9-Octadecenoyl Coenzyme A  (cytosol)
   Evidence: PMID 10970790 Closed in the default model.

34. RE3243C, EC 4.2.1.17
   3(S)-Hydroxy-Cis-9-Octadecenoyl Coenzyme A → H2O + Trans,Cis-2,9-Octadecadienoyl Coenzyme A  (cytosol)
   Evidence: PMID 10970790, 11567032, 2114179 Closed in the default model.

35. RE3244C, EC 5.1.99.4
   H+ + NADPH + Trans,Cis-2,9-Octadecadienoyl Coenzyme A → NADP+ + oleoyl-CoA  (cytosol)
   Evidence: PMID 10970790 Closed in the default model.

36. Fatty Acyl Coenzyme A Desaturase (N-C18:1CoA -> N-C18:2CoA), EC 1.14.99.25
   H+ + NADH + O2 + oleoyl-CoA → (6Z,9Z)-octadecadienoyl-CoA + 2 H2O + NAD+  (cytosol)
   Genes: FADS2

37. Fatty-Acyl Coenzyme A Synthase (N-C18:0CoA), EC 2.3.1.86
   3 H+ + malonyl-CoA + 2 NADPH + palmitoyl-CoA → CO2 + CoA + H2O + 2 NADP+ + stearoyl-CoA  (cytosol)
   Evidence: PMID 11756679, 15507492, 2669958 Closed in the default model.

38. Stearoyl Coenzyme A Desaturase (N-C18:0CoA -> N-C18:1CoA), EC 1.14.19.1
   H+ + NADH + O2 + stearoyl-CoA → 2 H2O + NAD+ + oleoyl-CoA  (cytosol)
   Genes: SCD
   Evidence: PMID 14967823

39. Stearoyl Coenzyme A Desaturase (N-C18:0CoA -> N-C18:1CoA), EC 1.14.19.1
   H+ + NADH + O2 + stearoyl-CoA → 2 H2O + NAD+ + 11-Octadecenoyl Coenzyme A  (cytosol)
   Genes: SCD
   Evidence: PMID 14967823

40. Fatty Acyl Coenzyme A Desaturase (N-C18:1CoA -> N-C18:2CoA), EC 1.14.19.1
   H+ + NADH + O2 + 11-Octadecenoyl Coenzyme A → (6Z,9Z)-octadecadienoyl-CoA + 2 H2O + NAD+  (cytosol)
   Genes: FADS2 Closed in the default model.

41. Stearoyl Coenzyme A Desaturase (N-C18:0CoA -> N-C18:1CoA), EC 1.14.19.1
   H+ + NADH + O2 + stearoyl-CoA → (2E)-octadecenoyl-CoA + 2 H2O + NAD+  (cytosol)
   Genes: SCD
   Evidence: PMID 14967823

42. Fatty Acyl Coenzyme A Desaturase (N-C18:1CoA -> N-C18:2CoA), EC 1.14.99.25
   (2E)-octadecenoyl-CoA + H+ + NADH + O2 → (6Z,9Z)-octadecadienoyl-CoA + 2 H2O + NAD+  (cytosol)
   Genes: FADS2 Closed in the default model.

43. Desaturation of Myristic Acid to 9-Tetradecenoic Acid, EC 1.14.19.1
   H+ + myristoyl-CoA + NADH + O2 → 2 H2O + NAD+ + Tetradecenoyl Coenzyme A (N-C14:1)  (cytosol)
   Genes: FADS2 Closed in the default model.

44. B-Ketoacyl Synthetase (Palmitate, N-C16:0), EC 2.3.1.85
   acetyl-CoA + 20 H+ + 7 malonyl-CoA + 14 NADPH → 7 CO2 + 8 CoA + 6 H2O + 14 NADP+ + palmitate  (cytosol)
   Evidence: PMID 11756679, 15507492, 2669958 Closed in the default model.

45. (3R)-3-Hydroxytetradecanoyl-[Acyl-Carrier-Protein]:NADP+ Oxidoreductase Fatty Acid Biosynthesis, EC 2.3.1.85
   HMA + NADP+ → 3-oxotetradecanoyl-[ACP] + H+ + NADPH  (cytosol)
   Genes: FASN
   Evidence: PMID 11750882, 4452359, 6137188, 7567999, 7834997, 8962082

46. RE0569E
   H+ + malonyl-CoA + eicosanoyl-CoA → CO2 + CoA + 3-oxodocosanoyl-CoA  (extracellular)
   Genes: LOXL2
   Evidence: PMID 10479480 Closed in the default model.

47. RE3241R, EC 2.3.1.16
   H+ + malonyl-CoA + palmitoleoyl-CoA → CO2 + CoA + 3-Oxo-Cis-9-Octadecenoyl Coenzyme A  (endoplasmic reticulum)
   Genes: ELOVL5 or ELOVL1 or ELOVL6 or ELOVL2
   Evidence: PMID 10970790

48. RE3242R, EC 4.2.1.17
   H+ + NADPH + 3-Oxo-Cis-9-Octadecenoyl Coenzyme A ⇌ NADP+ + 3(S)-Hydroxy-Cis-9-Octadecenoyl Coenzyme A  (endoplasmic reticulum)
   Genes: ELOVL1
   Evidence: PMID 10970790

49. RE3243R, EC 4.2.1.17
   3(S)-Hydroxy-Cis-9-Octadecenoyl Coenzyme A ⇌ H2O + Trans,Cis-2,9-Octadecadienoyl Coenzyme A  (endoplasmic reticulum)
   Genes: ELOVL1
   Evidence: PMID 10970790, 11567032, 2114179

50. RE3244R
   H+ + NADPH + Trans,Cis-2,9-Octadecadienoyl Coenzyme A ⇌ NADP+ + oleoyl-CoA  (endoplasmic reticulum)
   Genes: ELOVL1
   Evidence: PMID 10970790

51. RE3224R
   H+ + malonyl-CoA + oleoyl-CoA → CO2 + CoA + 3-oxo-11-cis-eicosenoyl-CoA  (endoplasmic reticulum)
   Genes: ELOVL5 or ELOVL1 or ELOVL6 or ELOVL2
   Evidence: PMID 10970790

52. RE3227R
   H+ + NADPH + 3-oxo-11-cis-eicosenoyl-CoA ⇌ NADP+ + 3(S)-hydroxy-11-cis-eicosenoyl-CoA  (endoplasmic reticulum)
   Genes: ELOVL1
   Evidence: PMID 10970790

53. RE3228R
   3(S)-hydroxy-11-cis-eicosenoyl-CoA ⇌ H2O + trans,cis-2,11-eicosadienoyl-CoA  (endoplasmic reticulum)
   Genes: ELOVL1
   Evidence: PMID 10970790

54. RE3229R
   H+ + NADPH + trans,cis-2,11-eicosadienoyl-CoA ⇌ (11Z)-eicosenoyl-CoA + NADP+  (endoplasmic reticulum)
   Genes: ELOVL1
   Evidence: PMID 10970790

55. RE3225R
   (11Z)-eicosenoyl-CoA + H+ + malonyl-CoA → CO2 + CoA + 3-oxo-13cis-docosenoyl-CoA  (endoplasmic reticulum)
   Genes: ELOVL5 or ELOVL1 or ELOVL6 or ELOVL2
   Evidence: PMID 10970790

56. RE3230R
   H+ + NADPH + 3-oxo-13cis-docosenoyl-CoA ⇌ NADP+ + 3(S)-hydroxy-13-cis-docosenoyl-CoA  (endoplasmic reticulum)
   Genes: ELOVL1
   Evidence: PMID 10970790

57. RE3231R
   3(S)-hydroxy-13-cis-docosenoyl-CoA ⇌ H2O + trans,cis-2,13-docosadienoyl-CoA  (endoplasmic reticulum)
   Genes: ELOVL1
   Evidence: PMID 10970790

58. RE3232R
   H+ + NADPH + trans,cis-2,13-docosadienoyl-CoA ⇌ (13Z)-docosenoyl-CoA + NADP+  (endoplasmic reticulum)
   Genes: ELOVL1
   Evidence: PMID 10970790

59. RE3226R
   (13Z)-docosenoyl-CoA + H+ + malonyl-CoA → CO2 + CoA + 3-oxo-cis-15-tetracosaenoyl-CoA  (endoplasmic reticulum)
   Genes: ELOVL5 or ELOVL1 or ELOVL6 or ELOVL2
   Evidence: PMID 10970790

60. RE3234R, EC 1.1.1.35
   H+ + NADPH + 3-oxo-cis-15-tetracosaenoyl-CoA ⇌ NADP+ + 3(S)-hydroxy-cis-15-tetracosaenoyl-CoA  (endoplasmic reticulum)
   Genes: ELOVL1
   Evidence: PMID 10970790

61. RE3235R, EC 1.1.1.35
   3(S)-hydroxy-cis-15-tetracosaenoyl-CoA ⇌ H2O + trans,cis-2,15-tetracosadienoyl-CoA  (endoplasmic reticulum)
   Genes: ELOVL1
   Evidence: PMID 10970790

62. RE3236R
   H+ + NADPH + trans,cis-2,15-tetracosadienoyl-CoA ⇌ (15Z)-tetracosenoyl-CoA + NADP+  (endoplasmic reticulum)
   Genes: ELOVL1
   Evidence: PMID 10970790